One subsystem of VYCS01-draft (chinnyy/Gapseq_sponge_MAGs), a genome-scale metabolic model of an organism or community that the file does not name: 9 reactions and 1 gene.

1. D-Fructose 6-phosphate:D-glyceraldehyde-3-phosphate glycolaldehyde transferase, EC 2.2.1.1
   D-fructose-6-phosphate + Glyceraldehyde3-phosphate <-> D-Xylulose5-phosphate + D-Erythrose4-phosphate  (cytosol)
   Genes: contig_1_782858_783814

2. Sedoheptulose-7-phosphate:D-glyceraldehyde-3-phosphate glycolaldehyde transferase, EC 2.2.1.1
   Glyceraldehyde3-phosphate + Sedoheptulose7-phosphate <-> ribose-5-phosphate + D-Xylulose5-phosphate  (cytosol)
   Genes: contig_1_782858_783814

3. sedoheptulose-7-phosphate:D-glyceraldehyde-3-phosphate glycolaldehydetransferase, EC 2.2.1.1
   ribose-5-phosphate + Aminofructose 6-phosphate <-> Sedoheptulose7-phosphate + Iminoerythrose 4-phosphate  (cytosol)
   Genes: contig_1_782858_783814

4. D-Sedoheptulose-7-phosphate:thiamin diphosphate glycolaldehydetransferase, EC 2.2.1.1
   TPP + Sedoheptulose7-phosphate <-> ribose-5-phosphate + 2-(1,2-Dihydroxyethyl)-TPP  (cytosol)
   Genes: contig_1_782858_783814

5. D-xylulose-5-phosphate:thiamin diphosphate glycolaldehydetransferase, EC 2.2.1.1
   TPP + D-Xylulose5-phosphate <-> Glyceraldehyde3-phosphate + 2-(1,2-Dihydroxyethyl)-TPP  (cytosol)
   Genes: contig_1_782858_783814

6. Sedoheptulose-7-phosphate:D-glyceraldehyde-3-phosphate glycolaldehyde transferase, EC 2.2.1.1
   Glyceraldehyde3-phosphate + Sedoheptulose7-phosphate <-> D-Xylulose5-phosphate + alpha-D-Ribose 5-phosphate  (cytosol)
   Genes: contig_1_782858_783814

7. beta-D-Fructose 6-phosphate:D-glyceraldehyde-3-phosphate glycolaldehyde transferase, EC 2.2.1.1
   Glyceraldehyde3-phosphate + 6-O-phosphonato-beta-D-fructofuranose <-> D-Xylulose5-phosphate + D-Erythrose4-phosphate  (cytosol)
   Genes: contig_1_782858_783814

8. sedoheptulose-7-phosphate:D-glyceraldehyde-3-phosphate glycolaldehydetransferase, EC 2.2.1.1
   Aminofructose 6-phosphate + alpha-D-Ribose 5-phosphate <-> Sedoheptulose7-phosphate + Iminoerythrose 4-phosphate  (cytosol)
   Genes: contig_1_782858_783814

9. D-Sedoheptulose-7-phosphate:thiamin diphosphate glycolaldehydetransferase, EC 2.2.1.1
   TPP + Sedoheptulose7-phosphate <-> 2-(1,2-Dihydroxyethyl)-TPP + alpha-D-Ribose 5-phosphate  (cytosol)
   Genes: contig_1_782858_783814

Subsystem: pentose phosphate pathway (partial)